Biosynthesis of secondary metabolites - Pseudomonas denitrificans (nom. rej.) (part 3 of 3)
KEGG pathway pden01110
Organism: Pseudomonas denitrificans (nom. rej.) (Prokaryotes > Bacteria > other Gammaproteobacteria > Halopseudomonas)
Genes are placed on KEGG's reference pathway by orthology. The organism may not use every step.

Further reactions
- sn-Glycerol 3-phosphate <=> Glycerone phosphate. sn-Glycerol 3-phosphate + NAD+ <=> Glycerone phosphate + NADH + H+ (R00842, EC 1.1.1.94). Catalysed by glycerol-3-phosphate dehydrogenase (NAD(P)+): F1C79_03365.
- sn-Glycerol 3-phosphate <=> Glycerone phosphate. sn-Glycerol 3-phosphate + NADP+ <=> Glycerone phosphate + NADPH + H+ (R00844, EC 1.1.1.94). Catalysed by glycerol-3-phosphate dehydrogenase (NAD(P)+): F1C79_03365.
- sn-Glycerol 3-phosphate <=> Glycerone phosphate. sn-Glycerol 3-phosphate + FAD <=> Glycerone phosphate + FADH2 (R00848, EC 1.1.5.3). Catalysed by glycerol-3-phosphate dehydrogenase: F1C79_00375, F1C79_02895, F1C79_13735.
- sn-Glycerol 3-phosphate <=> 1-Acyl-sn-glycerol 3-phosphate. sn-Glycerol 3-phosphate + Acyl-CoA <=> 1-Acyl-sn-glycerol 3-phosphate + CoA (R00851, EC 2.3.1.15). Catalysed by glycerol-3-phosphate O-acyltransferase: plsB (F1C79_01345).
- sn-Glycerol 3-phosphate <=> 1-Acyl-sn-glycerol 3-phosphate. Acyl phosphate + sn-Glycerol 3-phosphate <=> 1-Acyl-sn-glycerol 3-phosphate + Orthophosphate (R12241, EC 2.3.1.275). Catalysed by acyl phosphate:glycerol-3-phosphate acyltransferase: plsY (F1C79_27500).
- D-Ribulose 5-phosphate <=> D-Xylulose 5-phosphate (R01529, EC 5.1.3.1). Catalysed by ribulose-phosphate 3-epimerase: F1C79_27630.
- 2-Polyprenyl-6-methoxyphenol <=> 2-Polyprenyl-6-methoxy-1,4-benzoquinone. 2-Polyprenyl-6-methoxyphenol + Oxygen <=> 2-Polyprenyl-6-methoxy-1,4-benzoquinone + H2O (R08773, EC 1.14.13.-). Catalysed by 2-octaprenyl-6-methoxyphenol hydroxylase: ubiH.
- 2-Polyprenyl-6-methoxy-1,4-benzoquinone <=> 2-Polyprenyl-3-methyl-6-methoxy-1,4-benzoquinone. 2-Polyprenyl-6-methoxy-1,4-benzoquinone + S-Adenosyl-L-methionine <=> 2-Polyprenyl-3-methyl-6-methoxy-1,4-benzoquinone + S-Adenosyl-L-homocysteine (R08774). Catalysed by demethylmenaquinone methyltransferase / 2-methoxy-6-polyprenyl-1,4-benzoquinol methylase: ubiE.
- 2-Polyprenyl-3-methyl-6-methoxy-1,4-benzoquinone <=> 2-Polyprenyl-3-methyl-5-hydroxy-6-methoxy-1,4-benzoquinone. 2-Polyprenyl-3-methyl-6-methoxy-1,4-benzoquinone + Reduced acceptor + Oxygen <=> 2-Polyprenyl-3-methyl-5-hydroxy-6-methoxy-1,4-benzoquinone + Acceptor + H2O (R08775, EC 1.14.13.-). Catalysed by 3-demethoxyubiquinol 3-hydroxylase: coq7.
- D-Fructose 1,6-bisphosphate <=> Glycerone phosphate + D-Glyceraldehyde 3-phosphate (R01068, EC 4.1.2.13). Catalysed by fructose-bisphosphate aldolase, class II: fba (F1C79_21600).
- D-Glyceraldehyde 3-phosphate <=> 3-Phospho-D-glyceroyl phosphate. D-Glyceraldehyde 3-phosphate + Orthophosphate + NAD+ <=> 3-Phospho-D-glyceroyl phosphate + NADH + H+ (R01061, EC 1.2.1.12). Catalysed by glyceraldehyde 3-phosphate dehydrogenase (phosphorylating): gap (F1C79_02575), F1C79_13605.
- D-Glyceraldehyde 3-phosphate + D-Fructose 6-phosphate <=> D-Erythrose 4-phosphate + D-Xylulose 5-phosphate. D-Fructose 6-phosphate + D-Glyceraldehyde 3-phosphate <=> D-Erythrose 4-phosphate + D-Xylulose 5-phosphate (R01067, EC 2.2.1.1). Catalysed by transketolase: tkt (F1C79_21625).
- D-Glyceraldehyde 3-phosphate + Sedoheptulose 7-phosphate <=> D-Xylulose 5-phosphate + D-Ribose 5-phosphate. Sedoheptulose 7-phosphate + D-Glyceraldehyde 3-phosphate <=> D-Ribose 5-phosphate + D-Xylulose 5-phosphate (R01641, EC 2.2.1.1). Catalysed by transketolase: tkt.
- D-Ribose 5-phosphate <=> 5-Phospho-alpha-D-ribose 1-diphosphate. ATP + D-Ribose 5-phosphate <=> AMP + 5-Phospho-alpha-D-ribose 1-diphosphate (R01049, EC 2.7.6.1). Catalysed by ribose-phosphate pyrophosphokinase: F1C79_19175.
- D-Ribose 5-phosphate <=> D-Ribulose 5-phosphate (R01056, EC 5.3.1.6). Catalysed by ribose 5-phosphate isomerase A: rpiA (F1C79_22700).
- D-Glyceraldehyde 3-phosphate + Sedoheptulose 7-phosphate <=> D-Erythrose 4-phosphate + D-Fructose 6-phosphate. Sedoheptulose 7-phosphate + D-Glyceraldehyde 3-phosphate <=> D-Erythrose 4-phosphate + D-Fructose 6-phosphate (R08575, EC 2.2.1.2). Catalysed by transaldolase: tal (F1C79_12810).
- D-Fructose 6-phosphate <=> D-Fructose 1,6-bisphosphate. D-Fructose 1,6-bisphosphate + H2O <=> D-Fructose 6-phosphate + Orthophosphate (R00762, EC 3.1.3.11). Catalysed by fructose-1,6-bisphosphatase I: F1C79_21895.
- L-2-Aminoadipate <=> 2-Oxoadipate. L-2-Aminoadipate + 2-Oxoglutarate <=> 2-Oxoadipate + L-Glutamate (R01939, EC 2.6.1.39). Catalysed by 2-aminoadipate transaminase: F1C79_03570.
- 2-Oxoadipate <=> Glutaryl-CoA. 2-Oxoadipate + CoA + NAD+ <=> Glutaryl-CoA + CO2 + NADH + H+ (R01933, EC 1.2.1.-). Catalysed by dihydrolipoyl dehydrogenase: lpdA; 2-oxoglutarate dehydrogenase E2 component (dihydrolipoamide succinyltransferase): odhB.
- Glutaryl-CoA <=> Crotonoyl-CoA. Glutaryl-CoA + Electron-transferring flavoprotein <=> Crotonoyl-CoA + Reduced electron-transferring flavoprotein + CO2 (R02488, EC 1.3.8.6). Catalysed by glutaryl-CoA dehydrogenase: F1C79_21715.
- Indole <=> L-Tryptophan. L-Serine + Indole <=> L-Tryptophan + H2O (R00674, EC 4.2.1.20). Catalysed by tryptophan synthase alpha chain: F1C79_24855; tryptophan synthase beta chain: trpB.
- S-Adenosyl-L-methionine <=> S-Adenosylmethioninamine. S-Adenosyl-L-methionine + H+ <=> S-Adenosylmethioninamine + CO2 (R00178, EC 4.1.1.50). Catalysed by S-adenosylmethionine decarboxylase: speD (F1C79_28065).
- Shikimate <=> 3-Dehydroshikimate. Shikimate + PQQ <=> 3-Dehydroshikimate + PQQH2 (R02415, EC 1.1.5.8). Catalysed by quinate dehydrogenase (quinone): F1C79_09470.
- Urea <=> Urea-1-carboxylate. ATP + Urea + HCO3- <=> ADP + Orthophosphate + Urea-1-carboxylate (R00774, EC 6.3.4.6). Catalysed by urea/guanidine carboxylase: F1C79_31675.
- Urea-1-carboxylate <=> CO2. Urea-1-carboxylate + H2O <=> 2 CO2 + 2 Ammonia (R00005, EC 3.5.1.54). Catalysed by allophanate hydrolase: atzF (F1C79_31670).
- L-Arginine <=> L-Citrulline. L-Arginine + H2O <=> L-Citrulline + Ammonia (R00552, EC 3.5.3.6). Catalysed by arginine deiminase: arcA (F1C79_22425).
- L-Arginine <=> Agmatine. L-Arginine <=> Agmatine + CO2 (R00566, EC 4.1.1.19). Catalysed by arginine decarboxylase: F1C79_04235, F1C79_18845; arginine decarboxylase: speA (F1C79_20445).
- Agmatine <=> Putrescine. Agmatine + H2O <=> Putrescine + Urea (R01157, EC 3.5.3.11). Catalysed by agmatinase: speB (F1C79_20475).
- Agmatine <=> N-Carbamoylputrescine. Agmatine + H2O <=> N-Carbamoylputrescine + Ammonia (R01416, EC 3.5.3.12). Catalysed by agmatine deiminase: F1C79_07425, F1C79_07440, aguA (F1C79_11245), aguA (F1C79_22895).
- Prephenate <=> 3-(4-Hydroxyphenyl)pyruvate. Prephenate + NAD+ <=> 3-(4-Hydroxyphenyl)pyruvate + CO2 + NADH + H+ (R01728, EC 1.3.1.12). Catalysed by cyclohexadieny/prephenate dehydrogenase / 3-phosphoshikimate 1-carboxyvinyltransferase: F1C79_02165.
- Isocitrate <=> Oxalosuccinate. Isocitrate + NADP+ <=> Oxalosuccinate + NADPH + H+ (R01899, EC 1.1.1.42). Catalysed by isocitrate dehydrogenase: F1C79_09835.
- Oxalosuccinate <=> 2-Oxoglutarate. Oxalosuccinate <=> 2-Oxoglutarate + CO2 (R00268, EC 1.1.1.42). Catalysed by isocitrate dehydrogenase: F1C79_09835.
- (S)-Malate <=> Oxaloacetate. (S)-Malate + Quinone <=> Oxaloacetate + Hydroquinone (R00361, EC 1.1.5.4). Catalysed by malate dehydrogenase (quinone): mqo (F1C79_10325), mqo (F1C79_18580).
- (S)-Malate <=> Fumarate. (S)-Malate <=> Fumarate + H2O (R01082, EC 4.2.1.2). Catalysed by fumarate hydratase, class I: F1C79_18735; fumarate hydratase, class II: F1C79_15035, F1C79_30540.
- D-Glucose 1-phosphate <=> alpha-D-Glucose 6-phosphate (R00959, EC 5.4.2.2). Catalysed by phosphomannomutase / phosphoglucomutase: F1C79_23360.
- alpha-D-Glucose 6-phosphate <=> beta-D-Glucose 6-phosphate (R02739, EC 5.1.3.15, 5.3.1.9). Catalysed by glucose-6-phosphate 1-epimerase: F1C79_23630; glucose-6-phosphate isomerase: F1C79_19555.
- beta-D-Glucose 6-phosphate <=> D-Glucono-1,5-lactone 6-phosphate. beta-D-Glucose 6-phosphate + NADP+ <=> D-Glucono-1,5-lactone 6-phosphate + NADPH + H+ (R02736, EC 1.1.1.363, 1.1.1.49). Catalysed by glucose-6-phosphate 1-dehydrogenase: zwf (F1C79_14340), F1C79_23900.
- D-Glucono-1,5-lactone 6-phosphate <=> 6-Phospho-D-gluconate. D-Glucono-1,5-lactone 6-phosphate + H2O <=> 6-Phospho-D-gluconate (R02035, EC 3.1.1.31). Catalysed by 6-phosphogluconolactonase: pgl (F1C79_14335).
- beta-D-Glucose 6-phosphate <=> D-Glucono-1,5-lactone 6-phosphate. beta-D-Glucose 6-phosphate + NAD+ <=> D-Glucono-1,5-lactone 6-phosphate + NADH + H+ (R10907, EC 1.1.1.363). Catalysed by glucose-6-phosphate 1-dehydrogenase: zwf, F1C79_23900.
- alpha-D-Glucose 6-phosphate <=> beta-D-Fructose 6-phosphate (R02740, EC 5.3.1.9). Catalysed by glucose-6-phosphate isomerase: F1C79_19555.
- alpha-D-Glucose 6-phosphate <=> D-Fructose 6-phosphate (R13199, EC 5.3.1.9). Catalysed by glucose-6-phosphate isomerase: F1C79_19555.
- D-Glucose 1-phosphate <=> D-Glucose 6-phosphate (R08639, EC 5.4.2.2). Catalysed by phosphomannomutase / phosphoglucomutase: F1C79_23360.
- D-Glucose 6-phosphate <=> D-Glucose. ATP + D-Glucose <=> ADP + D-Glucose 6-phosphate (R00299, EC 2.7.1.2). Catalysed by glucokinase: F1C79_02585.
- D-Glucose <=> D-Glucono-1,5-lactone. D-Glucose + Quinone <=> D-Glucono-1,5-lactone + Hydroquinone (R00305, EC 1.1.5.9). Catalysed by glucose dehydrogenase: F1C79_26395.
- D-Gluconic acid <=> 6-Phospho-D-gluconate. ATP + D-Gluconic acid <=> ADP + 6-Phospho-D-gluconate (R01737, EC 2.7.1.12). Catalysed by gluconokinase: F1C79_07615.
- D-Glucose 6-phosphate <=> D-Fructose 6-phosphate (R00771, EC 5.3.1.9). Catalysed by glucose-6-phosphate isomerase: F1C79_19555.
- 1D-myo-Inositol 3-phosphate <=> myo-Inositol. 1D-myo-Inositol 3-phosphate + H2O <=> myo-Inositol + Orthophosphate (R01187, EC 3.1.3.25). Catalysed by myo-inositol-1(or 4)-monophosphatase: F1C79_17185.
- Starch <=> D-Glucose 1-phosphate. Starch + Orthophosphate <=> Amylose + D-Glucose 1-phosphate (R02111, EC 2.4.1.1). Catalysed by glycogen phosphorylase: F1C79_08550.
- Starch <=> Maltose + Dextrin. Starch <=> Dextrin + Maltose (R02112, EC 3.2.1.1). Catalysed by maltose alpha-D-glucosyltransferase / alpha-amylase: treS (F1C79_08575).
- Maltodextrin <=> Maltose. Maltodextrin + H2O <=> Maltose (R11262, EC 3.2.1.1). Catalysed by maltose alpha-D-glucosyltransferase / alpha-amylase: treS.
- L-Homoserine <=> O-Succinyl-L-homoserine. Succinyl-CoA + L-Homoserine <=> CoA + O-Succinyl-L-homoserine (R01777, EC 2.3.1.46). Catalysed by homoserine O-acetyltransferase/O-succinyltransferase: F1C79_26655.
- O-Succinyl-L-homoserine <=> Succinate + L-Cystathionine. O-Succinyl-L-homoserine + L-Cysteine <=> L-Cystathionine + Succinate (R03260, EC 2.5.1.48). Catalysed by cystathionine gamma-synthase: F1C79_20080.
- Succinate <=> Succinyl-CoA. ATP + Succinate + CoA <=> ADP + Orthophosphate + Succinyl-CoA (R00405, EC 6.2.1.5). Catalysed by succinyl-CoA synthetase alpha subunit: sucD (F1C79_05200); succinyl-CoA synthetase beta subunit: sucC (F1C79_05195).
- Succinate <=> Fumarate. Quinone + Succinate <=> Hydroquinone + Fumarate (R02164, EC 1.3.5.1). Catalysed by succinate dehydrogenase flavoprotein subunit: F1C79_05170; succinate dehydrogenase iron-sulfur subunit: F1C79_05175; succinate dehydrogenase cytochrome b subunit: sdhC (F1C79_05160); succinate dehydrogenase membrane anchor subunit: sdhD (F1C79_05165).
- Succinate <=> Succinyl-CoA. Succinyl-CoA + Acetate <=> Acetyl-CoA + Succinate (R10343, EC 2.8.3.18). Catalysed by succinyl-CoA:acetate CoA-transferase: F1C79_25125.
- L-Threonine <=> Glycine. L-Threonine <=> Glycine + Acetaldehyde (R00751, EC 4.1.2.48). Catalysed by threonine aldolase: ltaE (F1C79_02325), F1C79_23750.
- L-Threonine <=> 2-Oxobutanoate. L-Threonine <=> 2-Oxobutanoate + Ammonia (R00996, EC 4.3.1.19). Catalysed by threonine dehydratase: ilvA, eutB.
- beta-Citronellol <=> (R)-(+)-Citronellal. beta-Citronellol + NAD+ <=> (R)-(+)-Citronellal + NADH + H+ (R10125, EC 1.1.1.-). Catalysed by citronellol/citronellal dehydrogenase: F1C79_13280; citronellol/citronellal dehydrogenase: F1C79_13305.
- Penicillin <=> 6-Aminopenicillanate. Penicillin + H2O <=> Carboxylate + 6-Aminopenicillanate (R02170, EC 3.5.1.11). Catalysed by penicillin G amidase: F1C79_22830.
- Fe-coproporphyrin III <=> Coproporphyrin III. Fe-coproporphyrin III + 2 H+ <=> Coproporphyrin III + Fe2+ (R11329, EC 4.99.1.9). Catalysed by protoporphyrin/coproporphyrin ferrochelatase: F1C79_19090.
- Aminofructose 6-phosphate <=> Iminoerythrose 4-phosphate. Aminofructose 6-phosphate + D-Ribose 5-phosphate <=> Iminoerythrose 4-phosphate + Sedoheptulose 7-phosphate (R06590, EC 2.2.1.1). Catalysed by transketolase: tkt.
- AMP <=> ADP. ATP + AMP <=> 2 ADP (R00127, EC 2.7.4.3). Catalysed by adenylate kinase: F1C79_01195.
- IMP <=> 1-(5'-Phosphoribosyl)-5-formamido-4-imidazolecarboxamide. IMP + H2O <=> 1-(5'-Phosphoribosyl)-5-formamido-4-imidazolecarboxamide (R01127, EC 3.5.4.10). Catalysed by phosphoribosylaminoimidazolecarboxamide formyltransferase / IMP cyclohydrolase: purH (F1C79_20530).
- IMP <=> Xanthosine 5'-phosphate. IMP + NAD+ + H2O <=> Xanthosine 5'-phosphate + NADH + H+ (R01130, EC 1.1.1.205). Catalysed by IMP dehydrogenase: guaB (F1C79_17000).
- Xanthosine 5'-phosphate <=> Xanthine. Xanthosine 5'-phosphate + Diphosphate <=> Xanthine + 5-Phospho-alpha-D-ribose 1-diphosphate (R02142, EC 2.4.2.22, 2.4.2.8). Catalysed by hypoxanthine phosphoribosyltransferase: F1C79_18615; xanthine phosphoribosyltransferase: F1C79_23250.
- Xanthosine 5'-phosphate <=> Xanthosine. Xanthosine 5'-phosphate + H2O <=> Xanthosine + Orthophosphate (R02719, EC 3.1.3.5). Catalysed by 5'-nucleotidase: F1C79_03860; 5'/3'-nucleotidase: surE (F1C79_01585).
- Xanthosine <=> Xanthine. Xanthosine + Orthophosphate <=> Xanthine + alpha-D-Ribose 1-phosphate (R02297, EC 2.4.2.1). Catalysed by purine/pyrimidine-nucleoside phosphorylase: F1C79_05120.
- L-Asparagine <=> L-Aspartate. L-Asparagine + H2O <=> L-Aspartate + Ammonia (R00485, EC 3.5.1.1). Catalysed by L-asparaginase: F1C79_08255.
- Sulfate <=> Adenylyl sulfate. ATP + Sulfate <=> Diphosphate + Adenylyl sulfate (R00529, EC 2.7.7.4). Catalysed by bifunctional enzyme CysN/CysC: cysN (F1C79_30680); sulfate adenylyltransferase subunit 2: cysD (F1C79_30675).
- L-Asparagine <=> L-Aspartate. ATP + L-Aspartate + L-Glutamine + H2O <=> AMP + Diphosphate + L-Asparagine + L-Glutamate (R00578, EC 6.3.5.4). Catalysed by asparagine synthase (glutamine-hydrolysing): F1C79_15670.
- N-Acetylornithine <=> L-Ornithine. N-Acetylornithine + H2O <=> Acetate + L-Ornithine (R00669, EC 3.5.1.16). Catalysed by acetylornithine deacetylase: argE (F1C79_22620), argE (F1C79_25265).
- Ethanol <=> Acetaldehyde. Ethanol + NADP+ <=> Acetaldehyde + NADPH + H+ (R00746, EC 1.1.1.2). Catalysed by alcohol dehydrogenase (NADP+): F1C79_06180, F1C79_07300, F1C79_08900.
- Ethanol <=> Acetaldehyde. Ethanol + NAD+ <=> Acetaldehyde + NADH + H+ (R00754, EC 1.1.1.1). Catalysed by S-(hydroxymethyl)glutathione dehydrogenase / alcohol dehydrogenase: F1C79_01565, F1C79_09210; alcohol dehydrogenase, propanol-preferring: adhP (F1C79_23660).
- 5-Phosphoribosylamine <=> 5-Phospho-alpha-D-ribose 1-diphosphate. 5-Phosphoribosylamine + Diphosphate + L-Glutamate <=> L-Glutamine + 5-Phospho-alpha-D-ribose 1-diphosphate + H2O (R01072, EC 2.4.2.14). Catalysed by amidophosphoribosyltransferase: purF (F1C79_14070).
- L-Leucine <=> 4-Methyl-2-oxopentanoate. L-Leucine + H2O + NAD+ <=> 4-Methyl-2-oxopentanoate + Ammonia + NADH + H+ (R01088, EC 1.4.1.9). Catalysed by leucine dehydrogenase: F1C79_18210.
- L-Leucine <=> 4-Methyl-2-oxopentanoate. L-Leucine + 2-Oxoglutarate <=> 4-Methyl-2-oxopentanoate + L-Glutamate (R01090, EC 2.6.1.42). Catalysed by branched-chain amino acid aminotransferase: F1C79_28915.
- Butanoyl-CoA <=> Crotonoyl-CoA. Butanoyl-CoA + NAD+ <=> Crotonoyl-CoA + NADH + H+ (R01171, EC 1.3.1.44). Catalysed by enoyl-[acyl-carrier protein] reductase / trans-2-enoyl-CoA reductase (NAD+): F1C79_13365.
- Butanoyl-CoA <=> Crotonoyl-CoA. Butanoyl-CoA + FAD <=> FADH2 + Crotonoyl-CoA (R01175, EC 1.3.8.7). Catalysed by acyl-CoA dehydrogenase: F1C79_04930, F1C79_09285, F1C79_09365, F1C79_11830, F1C79_11875, F1C79_12620, F1C79_21190, F1C79_24155.
- beta-D-Glucose <=> beta-D-Glucose 6-phosphate. ATP + beta-D-Glucose <=> ADP + beta-D-Glucose 6-phosphate (R01600, EC 2.7.1.2). Catalysed by glucokinase: F1C79_02585.
- Apo-[acyl-carrier protein] <=> Acyl-carrier protein. CoA + Apo-[acyl-carrier protein] <=> Adenosine 3',5'-bisphosphate + Acyl-carrier protein (R01625, EC 2.7.8.7). Catalysed by enterobactin synthetase component D / holo-[acyl-carrier protein] synthase: F1C79_02815.
- alpha-D-Glucose <=> alpha-D-Glucose 6-phosphate. ATP + alpha-D-Glucose <=> ADP + alpha-D-Glucose 6-phosphate (R01786, EC 2.7.1.2). Catalysed by glucokinase: F1C79_02585.
- Homoisocitrate <=> 2-Oxoadipate. Homoisocitrate + NAD+ <=> 2-Oxoadipate + CO2 + NADH + H+ (R01934, EC 1.1.1.87). Catalysed by homoisocitrate dehydrogenase: F1C79_19295.
- (S)-3-Hydroxybutanoyl-CoA <=> Acetoacetyl-CoA. (S)-3-Hydroxybutanoyl-CoA + NAD+ <=> Acetoacetyl-CoA + NADH + H+ (R01975, EC 1.1.1.35). Catalysed by 3-hydroxyacyl-CoA dehydrogenase / enoyl-CoA hydratase / 3-hydroxybutyryl-CoA epimerase: F1C79_03795; 3-hydroxyacyl-CoA dehydrogenase / enoyl-CoA hydratase / 3-hydroxybutyryl-CoA epimerase / enoyl-CoA isomerase: fadB (F1C79_13675).
- Prunasin <=> Mandelonitrile. Prunasin + H2O <=> Mandelonitrile + D-Glucose (R02558, EC 3.2.1.21). Catalysed by beta-glucosidase: bglX.
- Long-chain alcohol <=> Wax ester. Long-chain acyl-CoA + Long-chain alcohol <=> CoA + Wax ester (R13459, EC 2.3.1.75). Catalysed by wax synthase / diacylglycerol O-acyltransferase: F1C79_11905.
- Prunasin <=> Amygdalin. Prunasin + D-Glucose <=> Amygdalin + H2O (R02985, EC 3.2.1.21). Catalysed by beta-glucosidase: bglX.
- (S)-3-Hydroxybutanoyl-CoA <=> Crotonoyl-CoA. (S)-3-Hydroxybutanoyl-CoA <=> Crotonoyl-CoA + H2O (R03026, EC 4.2.1.17). Catalysed by enoyl-CoA hydratase: F1C79_07365, F1C79_07980; 3-hydroxyacyl-CoA dehydrogenase / enoyl-CoA hydratase / 3-hydroxybutyryl-CoA epimerase: F1C79_03795; 3-hydroxyacyl-CoA dehydrogenase / enoyl-CoA hydratase / 3-hydroxybutyryl-CoA epimerase / enoyl-CoA isomerase: fadB.
- (S)-2-Methylbutanoyl-CoA <=> 2-Methylbut-2-enoyl-CoA. (S)-2-Methylbutanoyl-CoA + Acceptor <=> 2-Methylbut-2-enoyl-CoA + Reduced acceptor (R03172, EC 1.3.8.7). Catalysed by acyl-CoA dehydrogenase: F1C79_04930, F1C79_09285, F1C79_09365, F1C79_11830, F1C79_11875, F1C79_12620, F1C79_21190, F1C79_24155.
- Links (S)-2-Methylbutanoyl-CoA and CoA. (S)-2-Methylbutanoyl-CoA + Enzyme N6-(dihydrolipoyl)lysine <=> CoA + [Dihydrolipoyllysine-residue (2-methylpropanoyl)transferase] S-(2-methylbutanoyl)dihydrolipoyllysine (R03174, EC 2.3.1.168). Catalysed by 2-oxoisovalerate dehydrogenase E2 component (dihydrolipoyl transacylase): F1C79_07860.
- 5-Phosphoribosylamine <=> 5'-Phosphoribosylglycinamide. ATP + 5-Phosphoribosylamine + Glycine <=> ADP + Orthophosphate + 5'-Phosphoribosylglycinamide (R04144, EC 6.3.4.13). Catalysed by phosphoribosylamine---glycine ligase: purD (F1C79_20535).
- 5'-Phosphoribosylglycinamide <=> 5'-Phosphoribosyl-N-formylglycinamide. 10-Formyltetrahydrofolate + 5'-Phosphoribosylglycinamide <=> Tetrahydrofolate + 5'-Phosphoribosyl-N-formylglycinamide (R04325, EC 2.1.2.2). Catalysed by phosphoribosylglycinamide formyltransferase 1: purN (F1C79_16285).
- 5'-Phosphoribosyl-N-formylglycinamide <=> 2-(Formamido)-N1-(5'-phosphoribosyl)acetamidine. ATP + 5'-Phosphoribosyl-N-formylglycinamide + L-Glutamine + H2O <=> ADP + Orthophosphate + 2-(Formamido)-N1-(5'-phosphoribosyl)acetamidine + L-Glutamate (R04463, EC 6.3.5.3). Catalysed by phosphoribosylformylglycinamidine synthase: purL (F1C79_16975).
- 2-(Formamido)-N1-(5'-phosphoribosyl)acetamidine <=> Aminoimidazole ribotide. ATP + 2-(Formamido)-N1-(5'-phosphoribosyl)acetamidine <=> ADP + Orthophosphate + Aminoimidazole ribotide (R04208, EC 6.3.3.1). Catalysed by phosphoribosylformylglycinamidine cyclo-ligase: purM (F1C79_16280).
- Aminoimidazole ribotide <=> 5-Carboxyamino-1-(5-phospho-D-ribosyl)imidazole. ATP + Aminoimidazole ribotide + HCO3- <=> ADP + Orthophosphate + 5-Carboxyamino-1-(5-phospho-D-ribosyl)imidazole (R07404, EC 6.3.4.18). Catalysed by 5-(carboxyamino)imidazole ribonucleotide synthase: F1C79_23645.
- 5-Carboxyamino-1-(5-phospho-D-ribosyl)imidazole <=> 1-(5-Phospho-D-ribosyl)-5-amino-4-imidazolecarboxylate (R07405, EC 5.4.99.18). Catalysed by 5-(carboxyamino)imidazole ribonucleotide mutase: purE (F1C79_23650).
- 1-(5-Phospho-D-ribosyl)-5-amino-4-imidazolecarboxylate <=> 1-(5'-Phosphoribosyl)-5-amino-4-(N-succinocarboxamide)-imidazole. ATP + 1-(5-Phospho-D-ribosyl)-5-amino-4-imidazolecarboxylate + L-Aspartate <=> ADP + Orthophosphate + 1-(5'-Phosphoribosyl)-5-amino-4-(N-succinocarboxamide)-imidazole (R04591, EC 6.3.2.6). Catalysed by phosphoribosylaminoimidazole-succinocarboxamide synthase: purC (F1C79_16050).
- 1-(5'-Phosphoribosyl)-5-amino-4-(N-succinocarboxamide)-imidazole <=> 1-(5'-Phosphoribosyl)-5-amino-4-imidazolecarboxamide. 1-(5'-Phosphoribosyl)-5-amino-4-(N-succinocarboxamide)-imidazole <=> Fumarate + 1-(5'-Phosphoribosyl)-5-amino-4-imidazolecarboxamide (R04559, EC 4.3.2.2). Catalysed by adenylosuccinate lyase: purB (F1C79_09860).
- 1-(5'-Phosphoribosyl)-5-amino-4-imidazolecarboxamide <=> 1-(5'-Phosphoribosyl)-5-formamido-4-imidazolecarboxamide. 10-Formyltetrahydrofolate + 1-(5'-Phosphoribosyl)-5-amino-4-imidazolecarboxamide <=> Tetrahydrofolate + 1-(5'-Phosphoribosyl)-5-formamido-4-imidazolecarboxamide (R04560, EC 2.1.2.3). Catalysed by phosphoribosylaminoimidazolecarboxamide formyltransferase / IMP cyclohydrolase: purH.
- 5'-Phosphoribosylglycinamide <=> 5'-Phosphoribosyl-N-formylglycinamide. Formate + ATP + 5'-Phosphoribosylglycinamide <=> ADP + Orthophosphate + 5'-Phosphoribosyl-N-formylglycinamide (R06974, EC 6.3.1.21). Catalysed by phosphoribosylglycinamide formyltransferase 2: purT (F1C79_16910).
- (2S,3S)-3-Hydroxy-2-methylbutanoyl-CoA <=> 2-Methylacetoacetyl-CoA. (2S,3S)-3-Hydroxy-2-methylbutanoyl-CoA + NAD+ <=> 2-Methylacetoacetyl-CoA + NADH + H+ (R04203, EC 1.1.1.35). Catalysed by 3-hydroxyacyl-CoA dehydrogenase / enoyl-CoA hydratase / 3-hydroxybutyryl-CoA epimerase: F1C79_03795; 3-hydroxyacyl-CoA dehydrogenase / enoyl-CoA hydratase / 3-hydroxybutyryl-CoA epimerase / enoyl-CoA isomerase: fadB.
- (2S,3S)-3-Hydroxy-2-methylbutanoyl-CoA <=> 2-Methylbut-2-enoyl-CoA. (2S,3S)-3-Hydroxy-2-methylbutanoyl-CoA <=> 2-Methylbut-2-enoyl-CoA + H2O (R04204, EC 4.2.1.17). Catalysed by enoyl-CoA hydratase: F1C79_07365, F1C79_07980; 3-hydroxyacyl-CoA dehydrogenase / enoyl-CoA hydratase / 3-hydroxybutyryl-CoA epimerase: F1C79_03795; 3-hydroxyacyl-CoA dehydrogenase / enoyl-CoA hydratase / 3-hydroxybutyryl-CoA epimerase / enoyl-CoA isomerase: fadB.
- 2-Octaprenyl-6-methoxy-1,4-benzoquinone <=> 2-Octaprenyl-3-methyl-6-methoxy-1,4-benzoquinone. 2-Octaprenyl-6-methoxy-1,4-benzoquinone + S-Adenosyl-L-methionine <=> 2-Octaprenyl-3-methyl-6-methoxy-1,4-benzoquinone + S-Adenosyl-L-homocysteine (R04990). Catalysed by demethylmenaquinone methyltransferase / 2-methoxy-6-polyprenyl-1,4-benzoquinol methylase: ubiE.
- Ethanol <=> Acetaldehyde. Ethanol + 2 Ferricytochrome c <=> 2 Ferrocytochrome c + Acetaldehyde + 2 H+ (R05198, EC 1.1.2.8). Catalysed by alcohol dehydrogenase (cytochrome c): F1C79_07690.
- 2-Octaprenyl-3-methyl-5-hydroxy-6-methoxy-1,4-benzoquinone <=> Ubiquinone-8. 2-Octaprenyl-3-methyl-5-hydroxy-6-methoxy-1,4-benzoquinone + S-Adenosyl-L-methionine <=> Ubiquinone-8 + S-Adenosyl-L-homocysteine (R05614, EC 2.1.1.64). Catalysed by 2-polyprenyl-6-hydroxyphenyl methylase / 3-demethylubiquinone-9 3-methyltransferase: ubiG.
- Ethanol <=> Acetaldehyde. Ethanol + Ubiquinone <=> Acetaldehyde + Ubiquinol (R09479, EC 1.1.5.5). Catalysed by alcohol dehydrogenase (quinone), cytochrome c subunit: F1C79_06200.
- UDP-glucose <=> D-Glucose 1-phosphate. UTP + D-Glucose 1-phosphate <=> Diphosphate + UDP-glucose (R00289, EC 2.7.7.9). Catalysed by UTP--glucose-1-phosphate uridylyltransferase: galU (F1C79_09675).
- UDP-glucose <=> alpha,alpha'-Trehalose 6-phosphate. UDP-glucose + alpha-D-Glucose 6-phosphate <=> UDP + alpha,alpha'-Trehalose 6-phosphate (R02737, EC 2.4.1.15). Catalysed by trehalose 6-phosphate synthase: otsA (F1C79_07340).
- alpha,alpha'-Trehalose 6-phosphate <=> alpha,alpha-Trehalose. alpha,alpha'-Trehalose 6-phosphate + H2O <=> alpha,alpha-Trehalose + Orthophosphate (R02778, EC 3.1.3.12). Catalysed by trehalose 6-phosphate phosphatase: otsB (F1C79_07330).
- (S)-3-Methyl-2-oxopentanoic acid + Enzyme N6-(lipoyl)lysine <=> [Dihydrolipoyllysine-residue (2-methylpropanoyl)transferase] S-(2-methylbutanoyl)dihydrolipoyllysine + CO2 (R04225, EC 1.2.4.4). Catalysed by 2-oxoisovalerate dehydrogenase E1 component subunit alpha: F1C79_07870; 2-oxoisovalerate dehydrogenase E1 component subunit beta: F1C79_07865.
- Enzyme N6-(dihydrolipoyl)lysine + NAD+ <=> Enzyme N6-(lipoyl)lysine + NADH + H+ (R07618, EC 1.8.1.4). Catalysed by dihydrolipoyl dehydrogenase: lpdA.

Other genes on the map
- glpE (F1C79_27540): thiosulfate sulfurtransferase GlpE [K02439; EC 2.8.1.1]
- plsX (F1C79_13470): phosphate acyltransferase PlsX [K03621; EC 2.3.1.274]
- F1C79_08305: SidA/IucD/PvdA family monooxygenase [K10531; EC 1.14.13.195, 1.14.13.196]
- aguB (F1C79_07430): N-carbamoylputrescine amidase [K12251; EC 3.5.1.53]
- F1C79_06140: peptidase C45 [K19200]
- F1C79_17870: SCP2 domain-containing protein [K24843]

Modules complete in this genome
- Valine/isoleucine biosynthesis, pyruvate => valine / 2-oxobutanoate => isoleucine (M00019)
- Cysteine biosynthesis, serine => cysteine (M00021)
- Shikimate pathway, phosphoenolpyruvate + erythrose-4P => chorismate (M00022)
- Tryptophan biosynthesis, chorismate => tryptophan (M00023)
- Phenylalanine biosynthesis, chorismate => phenylpyruvate => phenylalanine (M00024)
- Riboflavin biosynthesis, plants and bacteria, GTP => riboflavin/FMN/FAD (M00125)
- C10-C20 isoprenoid biosynthesis, bacteria (M00364)
- Histidine biosynthesis, PRPP => histidine (M00026)
- Tyrosine biosynthesis, chorismate => arogenate => tyrosine (M00040)
- Ubiquinone biosynthesis, prokaryotes, chorismate (+ polyprenyl-PP) => ubiquinol (M00117)
- Pantothenate biosynthesis, valine/L-aspartate => pantothenate (M00119)
- Threonine biosynthesis, aspartate => homoserine => threonine (M00018)
- dTDP-L-Rha biosynthesis, Glc-1P => dTDP-L-Rha (M00793)
- Ubiquinone biosynthesis, O2-independent, prokaryotes, chorismate (+ polyprenyl-PP) => ubiquinol (M00989)

Related pathways
- Glycolysis / Gluconeogenesis; Citrate cycle (TCA cycle); Pentose phosphate pathway; Ascorbate and aldarate metabolism; Ubiquinone and other terpenoid-quinone biosynthesis; Arginine biosynthesis; Purine metabolism; Alanine, aspartate and glutamate metabolism; Glycine, serine and threonine metabolism; Monobactam biosynthesis; Cysteine and methionine metabolism; Valine, leucine and isoleucine degradation; Valine, leucine and isoleucine biosynthesis; Lysine biosynthesis; Penicillin and cephalosporin biosynthesis; Carbapenem biosynthesis; Histidine metabolism; Tryptophan metabolism; Phenylalanine, tyrosine and tryptophan biosynthesis; Novobiocin biosynthesis; Phosphonate and phosphinate metabolism; Cyanoamino acid metabolism; Starch and sucrose metabolism; Streptomycin biosynthesis; Polyketide sugar unit biosynthesis; Acarbose and validamycin biosynthesis; Glycerophospholipid metabolism; alpha-Linolenic acid metabolism; Glyoxylate and dicarboxylate metabolism; Butanoate metabolism; Riboflavin metabolism; Pantothenate and CoA biosynthesis; Porphyrin metabolism; Terpenoid backbone biosynthesis; Biosynthesis of various plant secondary metabolites
